# De Novo Triacylglycerol Biosynthesis TG(21:0/i-13:0/i-21:0) (SMP0105995, PW107036)

Organism: Rattus norvegicus
Category: Metabolic

## Description
A triglyceride (TG, triacylglycerol, TAG, or triacylglyceride) is an ester derived from glycerol and three fatty acids. Triglycerides are the main constituents of body fat in humans and other animals, as well as vegetable fat. They are also present in the blood to enable the bidirectional transference of adipose fat and blood glucose from the liver, and are a major component of human skin oils (Wikipedia). De novo biosynthesis of triglycerides is also known as the phosphatidic acid pathway, and it is mainly associated with the liver and adipose tissue. All membrane-localized enzymes are coloured dark green in the image. First, dihydroxyacetone phosphate (or glycerone phosphate) from glycolysis is used by the cytosolic enzyme glycerol-3-phosphate dehydrogenase [NAD(+)] to synthesize sn-glycerol 3-phosphate. Second, the mitochondrial outer membrane enzyme glycerol-3-phosphate acyltransferase esterifies an acyl-group to the sn-1 position of sn-glycerol 3-phosphate to form 1-acyl-sn-glycerol 3-phosphate (lysophosphatidic acid or LPA). The next three steps are localized to the endoplasmic reticulum membrane. The enzyme 1-acyl-sn-glycerol-3-phosphate acyltransferase converts LPA into phosphatidic acid (1,2-diacyl-sn-glycerol 3-phosphate) by esterifying an acyl-group to the sn-2 position of the glycerol backbone. Next, magnesium-dependent phosphatidate phosphatase catalyzes the conversion of phosphatidic acid into diacylglycerol. Last, the enzyme diacylglycerol O-acyltransferase synthesizes triacylglycerol from diacylglycerol and a fatty acyl-CoA.

## Proteins
Glycerol-3-phosphate dehydrogenase [NAD(+)] (Gpd1l, D3ZAP9); Glycerol-3-phosphate acyltransferase 2, mitochondrial (Gpat2, D3ZI76); 1-acylglycerol-3-phosphate O-acyltransferase 1; Lipin 2; Diacylglycerol O-acyltransferase 1 (Dgat1, Q9ERM3)

## Metabolites
Coenzyme A; DG(21:0/i-13:0/0:0); Dihydroxyacetone phosphate; Glycerol 3-phosphate; Heneicosanoyl-CoA; Hydrogen Ion; Isoheneicosanoyl-CoA; Isotridecanoyl-CoA; LPA(21:0/0:0); NAD; NADH; PA(21:0/i-13:0); Phosphate; TG(21:0/i-13:0/i-21:0); Water

## Reactions
1. NADH + Dihydroxyacetone phosphate + Hydrogen Ion => NAD + Glycerol 3-phosphate; catalysed by Glycerol-3-phosphate dehydrogenase [NAD(+)], cytoplasmic (Gpd1l)
2. Heneicosanoyl-CoA + Glycerol 3-phosphate => Coenzyme A + LPA(21:0/0:0); catalysed by Glycerol-3-phosphate acyltransferase 2, mitochondrial (Gpat2)
3. Transport: LPA(21:0/0:0) [Mitochondrial Outer Membrane] => LPA(21:0/0:0) [Endoplasmic Reticulum Membrane]
4. LPA(21:0/0:0) + Isotridecanoyl-CoA => Coenzyme A + PA(21:0/i-13:0); catalysed by 1-acylglycerol-3-phosphate O-acyltransferase 1
5. PA(21:0/i-13:0) + Water => Phosphate + DG(21:0/i-13:0/0:0); catalysed by Lipin 2
6. Isoheneicosanoyl-CoA + DG(21:0/i-13:0/0:0) => Coenzyme A + TG(21:0/i-13:0/i-21:0); catalysed by Diacylglycerol O-acyltransferase (Dgat1)

## Linked pathways
Glycolysis via Dihydroxyacetone phosphate